One subsystem of KBase model GCF_000196675.1, a genome-scale metabolic model of Pseudonocardia benzenivorans CB1190: 23 reactions and 47 genes.
The model file names no subsystems; reactions are grouped by the subsystem or pathway that their identifiers have in BiGG, VMH, KEGG or MetaCyc, so a group may be only a fragment of its pathway.

1. ATP:L-aspartate 4-phosphotransferase, EC 2.7.2.4
   ATP + L-Aspartate ⇌ ADP + 4-Phospho-L-aspartate  (cytosol)
   Genes: PSED_RS01825 and PSED_RS15000

2. L-Aspartate-4-semialdehyde:NADP+ oxidoreductase (phosphorylating), EC 1.2.1.11
   NADPH + H+ + 4-Phospho-L-aspartate → NADP + Phosphate + L-Aspartate4-semialdehyde  (cytosol)
   Genes: PSED_RS01830

3. L-Homoserine:NAD+ oxidoreductase, EC 1.1.1.3
   NAD + L-Homoserine ⇌ NADH + H+ + L-Aspartate4-semialdehyde  (cytosol)
   Genes: PSED_RS08350

4. L-Homoserine:NADP+ oxidoreductase, EC 1.1.1.3
   NADP + L-Homoserine ⇌ NADPH + H+ + L-Aspartate4-semialdehyde  (cytosol)
   Genes: PSED_RS08350

5. ATP:(R)-glycerate 3-phosphotransferase, EC 2.7.1.31
   ATP + Glycerate ⇌ ADP + H+ + 3-Phosphoglycerate  (cytosol)
   Genes: PSED_RS22755 and PSED_RS19440

6. 3-Phospho-D-glycerate:NAD+ 2-oxidoreductase, EC 1.1.1.95
   NAD + 3-Phosphoglycerate ⇌ NADH + H+ + 3-Phosphonooxypyruvate  (cytosol)
   Genes: PSED_RS03365 and PSED_RS09090 and PSED_RS09145 and PSED_RS18545 and PSED_RS05195

7. 3-Phosphoserine:2-oxoglutarate aminotransferase, EC 2.6.1.52
   2-Oxoglutarate + phosphoserine ⇌ L-Glutamate + 3-Phosphonooxypyruvate  (cytosol)
   Genes: PSED_RS03090

8. Sarcosine:oxygen oxidoreductase (demethylating), EC 1.5.3.1
   H2O + O2 + Sarcosine → H2O2 + Glycine + Formaldehyde  (cytosol)
   Genes: PSED_RS24540 and PSED_RS24550 and PSED_RS13710

9. 5,10-Methylenetetrahydrofolate:glycine hydroxymethyltransferase, EC 2.1.2.1
   H2O + Glycine + 5-10-Methylenetetrahydrofolate ⇌ L-Serine + Tetrahydrofolate  (cytosol)
   Genes: PSED_RS08395 and PSED_RS12765

10. L-serine ammonia-lyase, EC 4.2.1.13, 4.3.1.17, 4.3.1.19
   L-Serine → NH3 + Pyruvate  (cytosol)
   Genes: PSED_RS12760

11. L-Serine:pyruvate aminotransferase, EC 2.6.1.51
   Pyruvate + L-Serine ⇌ L-Alanine + Hydroxypyruvate  (cytosol)
   Genes: PSED_RS08945

12. L-serine hydro-lyase [adding 1-C-(indol-3-yl)glycerol 3-phosphate; L-tryptophan and glyceraldehyde-3-phosphate-forming], EC 4.2.1.20
   L-Serine + Indoleglycerol phosphate → H2O + L-Tryptophan + Glyceraldehyde3-phosphate  (cytosol)
   Genes: PSED_RS14340 and PSED_RS14335

13. S-aminomethyldihydrolipoylprotein:(6S)-tetrahydrofolate aminomethyltransferase (ammonia-forming), EC 2.1.2.10
   Tetrahydrofolate + S-Aminomethyldihydrolipoylprotein → NH3 + 5-10-Methylenetetrahydrofolate + Dihydrolipolprotein  (cytosol)
   Genes: PSED_RS27830 and PSED_RS31010 and PSED_RS16870 and PSED_RS12770 and PSED_RS12775

14. dihydrolipoylprotein:NAD+ oxidoreductase, EC 1.8.1.4
   NAD + Dihydrolipolprotein ⇌ NADH + H+ + Lipoylprotein  (cytosol)
   Genes: (PSED_RS26280 and PSED_RS16515) or (PSED_RS27830 and PSED_RS31010 and PSED_RS12780 and PSED_RS15810 and PSED_RS12770) or (PSED_RS27830 and PSED_RS12770 and PSED_RS31010)

15. glycine:lipoylprotein oxidoreductase (decarboxylating and acceptor-aminomethylating), EC 1.4.4.2
   Glycine + H+ + Lipoylprotein → CO2 + S-Aminomethyldihydrolipoylprotein  (cytosol)
   Genes: PSED_RS15810 and PSED_RS12780

16. glycine:oxygen oxidoreductase (deaminating), EC 1.4.3.19, 1.4.3.2, 1.4.3.3
   H2O + O2 + Glycine → NH3 + H2O2 + Glyoxalate  (cytosol)
   Genes: PSED_RS28645

17. Aminoacetone:oxygen oxidoreductase(deaminating)(flavin-containing), EC 1.4.3.21, 1.4.3.4
   H2O + O2 + Aminoacetone → NH3 + H2O2 + 2-Oxopropanal  (cytosol)
   Genes: PSED_RS31970 and PSED_RS18715

18. ATP:L-homoserine O-phosphotransferase, EC 2.7.1.39
   ATP + L-Homoserine ⇌ ADP + H+ + O-Phospho-L-homoserine  (cytosol)
   Genes: PSED_RS08360

19. O-phospho-L-homoserine phosphate-lyase (adding water;L-threonine-forming), EC 4.2.3.1, 4.2.99.2
   H2O + O-Phospho-L-homoserine → Phosphate + L-Threonine  (cytosol)
   Genes: PSED_RS08355 and PSED_RS10100

20. L-threonine ammonia-lyase (2-oxobutanoate-forming), EC 4.3.1.19
   L-Threonine → NH3 + 2-Oxobutyrate  (cytosol)
   Genes: (PSED_RS20205 and PSED_RS04750) or (PSED_RS26020 and PSED_RS31005)

21. O-phospho-L-serine phosphohydrolase, EC 3.1.3.3
   H2O + phosphoserine → Phosphate + L-Serine  (cytosol)
   Genes: PSED_RS28070 and PSED_RS07495 and PSED_RS02045

22. L-cystathionine cysteine-lyase (deaminating; 2-oxobutanoate-forming), EC 4.4.1.1
   H2O + Cystathionine → NH3 + L-Cysteine + 2-Oxobutyrate  (cytosol)
   Genes: PSED_RS04740 and PSED_RS09230

23. choline dehydrogenase, EC 1.1.1.1
   NAD + Choline ⇌ NADH + H+ + Betaine aldehyde  (cytosol)
   Genes: PSED_RS06945 and PSED_RS01140

Genes: PSED_RS12760, PSED_RS26280, PSED_RS16515, PSED_RS27830, PSED_RS31010, PSED_RS12780, PSED_RS15810, PSED_RS12770, PSED_RS01825, PSED_RS15000, PSED_RS22755, PSED_RS19440, PSED_RS08395, PSED_RS12765, PSED_RS28645, PSED_RS24540, PSED_RS24550, PSED_RS13710, PSED_RS31970, PSED_RS18715, PSED_RS08350, PSED_RS01830, PSED_RS20205, PSED_RS04750, PSED_RS26020, PSED_RS31005, PSED_RS08945, PSED_RS08360, PSED_RS28070, PSED_RS07495, PSED_RS02045, PSED_RS08355, PSED_RS10100, PSED_RS03365, PSED_RS09090, PSED_RS09145, PSED_RS18545, PSED_RS05195, PSED_RS16870, PSED_RS12775, PSED_RS04740, PSED_RS09230, PSED_RS06945, PSED_RS01140, PSED_RS14340, PSED_RS14335, PSED_RS03090

Subsystem: Glycine, serine and threonine metabolism